# Biosynthesis of various plant secondary metabolites - Helicobacter pylori oki828
KEGG pathway hpyh00999
Organism: Helicobacter pylori oki828 (Prokaryotes > Bacteria > Campylobacterota > Helicobacter)
The steps and any description are KEGG's general ones. This genome's genes are matched to them by orthology.
Class: Metabolism > Biosynthesis of other secondary metabolites

Reactions
- L-Methionine => S-Adenosyl-L-methionine. Orthophosphate + Diphosphate + S-Adenosyl-L-methionine <=> ATP + L-Methionine + H2O (R00177, EC 2.5.1.6). Catalysed by S-adenosylmethionine synthetase: HPOKI828_01060.
- 3-Dehydroshikimate => 3,5-Dehydroshikimate. 3-Dehydroshikimate + NADP+ <=> 3,5-Dehydroshikimate + NADPH + H+ (R12885, EC 1.1.1.25). Catalysed by shikimate dehydrogenase: HPOKI828_06320.
